Transport, Inner Membrane in Klebsiella pneumoniae subsp. pneumoniae HS11286
Subsystem of KBase model GCF_000240185.1, a genome-scale metabolic model of Klebsiella pneumoniae subsp. pneumoniae HS11286. It holds 66 reactions and 181 genes.
The model file names no subsystems; reactions are grouped by the subsystem or pathway that their identifiers have in BiGG, VMH, KEGG or MetaCyc, so a group may be only a fragment of its pathway.

1. D-galactose transport via ABC system (rxn05162_c0)
   H2O [cytosol] + ATP [cytosol] + Galactose [extracellular space] => ADP [cytosol] + Phosphate [cytosol] + H+ [cytosol] + Galactose [cytosol]
   Genes: KPHS_36490 and KPHS_36500 and KPHS_36510

2. D-galactose transport in via proton symport (rxn05566_c0)
   H+ [extracellular space] + Galactose [extracellular space] <=> H+ [cytosol] + Galactose [cytosol]
   Genes: (KPHS_26390 and KPHS_26400) or KPHS_44450

3. D-xylose transport via ABC system (rxn05167_c0)
   H2O [cytosol] + ATP [cytosol] + Xylose [extracellular space] => ADP [cytosol] + Phosphate [cytosol] + H+ [cytosol] + Xylose [cytosol]
   Genes: KPHS_50890 and KPHS_50900 and KPHS_50910

4. D-xylose transport in via proton symport (rxn05671_c0)
   H+ [extracellular space] + Xylose [extracellular space] <=> H+ [cytosol] + Xylose [cytosol]
   Genes: KPHS_28620 and KPHS_51860 and KPHS_05650

5. THRt2 (rxn05300_c0)
   H+ [extracellular space] + L-Threonine [extracellular space] <=> H+ [cytosol] + L-Threonine [cytosol]
   Genes: KPHS_33010

6. Cob(1)alamin transport via ABC system (rxn10147_c0), EC 3.6.3.33
   H2O [cytosol] + ATP [cytosol] + Cbl [extracellular space] => ADP [cytosol] + Phosphate [cytosol] + H+ [cytosol] + Cbl [cytosol]
   Genes: KPHS_31620 and KPHS_31590 and KPHS_01080 and KPHS_09070

7. Lysine/Cadaverine antiporter (rxn10148_c0)
   L-Lysine [extracellular space] + H+ [extracellular space] + Cadaverine [cytosol] <=> L-Lysine [cytosol] + H+ [cytosol] + Cadaverine [extracellular space]
   Genes: KPHS_13080

8. D-glucosamine transport via PEP:Pyr PTS (rxn05569_c0)
   Phosphoenolpyruvate [cytosol] + GLUM [extracellular space] <=> Pyruvate [cytosol] + D-Glucosamine phosphate [cytosol]
   Genes: KPHS_38310

9. D-fructose transport via PEP:Pyr PTS (rxn05560_c0)
   Phosphoenolpyruvate [cytosol] + D-Fructose [extracellular space] <=> Pyruvate [cytosol] + D-fructose-1-phosphate [cytosol]
   Genes: KPHS_26190 and KPHS_36630 and KPHS_26900 and KPHS_36650 and KPHS_38310

10. mannitol transport via PEP:Pyr PTS (rxn05617_c0)
   Phosphoenolpyruvate [cytosol] + D-Mannitol [extracellular space] <=> Pyruvate [cytosol] + D-mannitol-1-phosphate [cytosol]
   Genes: KPHS_38310 and KPHS_51020

11. maltose transport via PEP:Pyr PTS (rxn05607_c0)
   Phosphoenolpyruvate [cytosol] + Maltose [extracellular space] <=> Pyruvate [cytosol] + maltose-6-phosphate [cytosol]
   Genes: (KPHS_11770 and KPHS_52940 and KPHS_05680 and KPHS_41450 and KPHS_13260 and KPHS_52270 and KPHS_02600 and KPHS_28630 and KPHS_11760) or (KPHS_24160 and KPHS_51820 and KPHS_52590 and KPHS_38310 and KPHS_26230)

12. sucrose transport via PEP:Pyr PTS (rxn05655_c0)
   Phosphoenolpyruvate [cytosol] + Sucrose [extracellular space] <=> Pyruvate [cytosol] + 6-Phosphosucrose [cytosol]
   Genes: KPHS_13250 and KPHS_38310

13. Galactitol transport via PEP:Pyr PTS (rxn05567_c0)
   Phosphoenolpyruvate [cytosol] + Dulcose [extracellular space] <=> Pyruvate [cytosol] + Galactitol 1-phosphate [cytosol]
   Genes: KPHS_46860 and KPHS_46870 and KPHS_09880 and KPHS_46850 and KPHS_38310

14. N-Acetyl-D-glucosamine transport via PEP:Pyr PTS (rxn05485_c0)
   Phosphoenolpyruvate [cytosol] + N-Acetyl-D-glucosamine [extracellular space] <=> Pyruvate [cytosol] + N-Acetyl-D-glucosamine 6-phosphate [cytosol]
   Genes: KPHS_38310 and KPHS_15330

15. arbutin transport via PEP:Pyr PTS (rxn05501_c0)
   Phosphoenolpyruvate [cytosol] + Ursin [extracellular space] <=> Pyruvate [cytosol] + Arbutin-6P [cytosol]
   Genes: KPHS_38310 and KPHS_36410

16. D-sorbitol transport via PEP:Pyr PTS (rxn10184_c0)
   Phosphoenolpyruvate [cytosol] + Sorbitol [extracellular space] <=> Pyruvate [cytosol] + Sorbitol 6-phosphate [cytosol]
   Genes: KPHS_41080 and KPHS_41100 and KPHS_38310 and KPHS_41090

17. D-mannose transport via PEP:Pyr PTS (rxn05610_c0)
   Phosphoenolpyruvate [cytosol] + D-Mannose [extracellular space] <=> Pyruvate [cytosol] + D-mannose-6-phosphate [cytosol]
   Genes: (KPHS_33490 and KPHS_13810 and KPHS_06590) or (KPHS_13840 and KPHS_13830 and KPHS_02380 and KPHS_06580 and KPHS_06560 and KPHS_13820 and KPHS_33470 and KPHS_38310 and KPHS_33480 and KPHS_06570)

18. D-glucose transport via PEP:Pyr PTS (rxn05226_c0)
   D-Glucose [extracellular space] + Phosphoenolpyruvate [cytosol] <=> Pyruvate [cytosol] + D-glucose-6-phosphate [cytosol]
   Genes: (KPHS_38320 and KPHS_19780) or (KPHS_38310 and KPHS_38320 and KPHS_19780) or (KPHS_52590 and KPHS_51820 and KPHS_24160 and KPHS_26230)

19. trehalose transport via PEP:Pyr PTS (rxn02005_c0)
   Phosphoenolpyruvate [cytosol] + TRHL [extracellular space] <=> Pyruvate [cytosol] + Trehalose 6-phosphate [cytosol]
   Genes: KPHS_04990 and KPHS_38310

20. ATP phosphohydrolase (glycerol-3-phosphate-importing) (rxn05158_c0), EC 3.6.3.20, 7.6.2.j
   H2O [cytosol] + ATP [cytosol] + Glycerol-3-phosphate [extracellular space] => ADP [cytosol] + Phosphate [cytosol] + H+ [cytosol] + Glycerol-3-phosphate [cytosol]
   Genes: KPHS_49630 or KPHS_49660 or KPHS_49640 or KPHS_49650

21. Na+/glutamate symport (rxn05298_c0)
   L-Glutamate [extracellular space] + Na+ [extracellular space] <=> L-Glutamate [cytosol] + Na+ [cytosol]
   Genes: KPHS_51780

22. Succintate transport via proton symport (3 H) (rxn10157_c0)
   Succinate [extracellular space] + 3 H+ [extracellular space] <=> Succinate [cytosol] + 3 H+ [cytosol]
   Genes: KPHS_03730 and KPHS_02030

23. succinate transport via proton symport (2 H) (rxn10154_c0)
   Succinate [extracellular space] + 2 H+ [extracellular space] <=> Succinate [cytosol] + 2 H+ [cytosol]
   Genes: KPHS_50340

24. nonpolar-amino-acid-transporting ATPase (rxn05161_c0), EC 3.6.3.22
   H2O [cytosol] + ATP [cytosol] + L-Leucine [extracellular space] => ADP [cytosol] + Phosphate [cytosol] + H+ [cytosol] + L-Leucine [cytosol]
   Genes: (KPHS_32910 and KPHS_10370 and KPHS_49690) or (KPHS_49770 and KPHS_10410 and KPHS_32960) or (KPHS_49710 and KPHS_32930 and KPHS_32940 and KPHS_10390) or (KPHS_10380 and KPHS_32920 and KPHS_49700) or (KPHS_10400 and KPHS_32950 and KPHS_49720) or KPHS_49730

25. D-gluconate transport via proton symport, reversible (rxn05571_c0)
   H+ [extracellular space] + GLCN [extracellular space] <=> H+ [cytosol] + GLCN [cytosol]
   Genes: KPHS_49370

26. nonpolar-amino-acid-transporting ATPase (rxn05219_c0), EC 3.6.3.22
   H2O [cytosol] + ATP [cytosol] + L-Methionine [extracellular space] => ADP [cytosol] + Phosphate [cytosol] + L-Methionine [cytosol] + H+ [cytosol]
   Genes: KPHS_31610 and KPHS_23380 and KPHS_25870 and KPHS_09440 and KPHS_51960 and KPHS_25850 and KPHS_42220 and KPHS_23360 and KPHS_09450 and KPHS_42210

27. ATP phosphohydrolase (polar-amino-acid-importing) (rxn05164_c0), EC 3.6.3.21
   H2O [cytosol] + ATP [cytosol] + L-Histidine [extracellular space] => ADP [cytosol] + Phosphate [cytosol] + H+ [cytosol] + L-Histidine [cytosol]
   Genes: KPHS_37670 or KPHS_37660 or KPHS_37640 or KPHS_37650

28. ethanesulfonate transport via ABC system (rxn05552_c0)
   H2O [cytosol] + ATP [cytosol] + ethanesulfonate [extracellular space] => ADP [cytosol] + Phosphate [cytosol] + H+ [cytosol] + ethanesulfonate [cytosol]
   Genes: KPHS_18520 and KPHS_42180 and KPHS_18500 and KPHS_18490 and KPHS_30890

29. ATP phosphohydrolase (taurine-importing) (rxn05172_c0), EC 3.6.3.36, 3.A.1.17.-
   H2O [cytosol] + ATP [cytosol] + Taurine [extracellular space] => ADP [cytosol] + Phosphate [cytosol] + H+ [cytosol] + Taurine [cytosol]
   Genes: (KPHS_18520 and KPHS_42180 and KPHS_18500 and KPHS_18490 and KPHS_30890) or (KPHS_30910 and KPHS_30900) or KPHS_10500 or KPHS_10490 or KPHS_10510

30. spermidine transport via ABC system (rxn05175_c0), EC 3.6.3.31
   H2O [cytosol] + ATP [cytosol] + Spermidine [extracellular space] => ADP [cytosol] + Phosphate [cytosol] + H+ [cytosol] + Spermidine [cytosol]
   Genes: KPHS_17640 and KPHS_20070 and KPHS_20080 and KPHS_29030 and KPHS_17650 and KPHS_29010 and KPHS_29020 and KPHS_29000 and KPHS_20060 and KPHS_20090 and KPHS_17630

31. Pantothenate sodium symporter (rxn10180_c0)
   PAN [extracellular space] + Na+ [extracellular space] <=> PAN [cytosol] + Na+ [cytosol]
   Genes: KPHS_47990

32. D-methionine transport via ABC system (rxn05183_c0), EC 7.4.2.j
   H2O [cytosol] + ATP [cytosol] + D-Methionine [extracellular space] => ADP [cytosol] + Phosphate [cytosol] + H+ [cytosol] + D-Methionine [cytosol]
   Genes: KPHS_31610 and KPHS_23380 and KPHS_25870 and KPHS_09440 and KPHS_51960 and KPHS_25850 and KPHS_42220 and KPHS_23360 and KPHS_09450 and KPHS_42210

33. L-asparate transport via proton symport (3 H) (rxn10155_c0)
   L-Aspartate [extracellular space] + 3 H+ [extracellular space] <=> L-Aspartate [cytosol] + 3 H+ [cytosol]
   Genes: KPHS_03730 and KPHS_02030

34. Aspartate transport via proton symport (2 H) (rxn10151_c0)
   L-Aspartate [extracellular space] + 2 H+ [extracellular space] <=> L-Aspartate [cytosol] + 2 H+ [cytosol]
   Genes: KPHS_50340

35. ATP phosphohydrolase (polar-amino-acid-importing) (rxn05151_c0), EC 3.6.3.21
   H2O [cytosol] + ATP [cytosol] + L-Lysine [extracellular space] => ADP [cytosol] + Phosphate [cytosol] + L-Lysine [cytosol] + H+ [cytosol]
   Genes: KPHS_37680

36. putrescine transport via ABC system (rxn05163_c0), EC 3.6.3.31
   H2O [cytosol] + ATP [cytosol] + Putrescine [extracellular space] => ADP [cytosol] + Phosphate [cytosol] + H+ [cytosol] + Putrescine [cytosol]
   Genes: KPHS_17640 and KPHS_20070 and KPHS_20080 and KPHS_17650 and KPHS_29030 and KPHS_29010 and KPHS_29020 and KPHS_29000 and KPHS_20060 and KPHS_20090 and KPHS_17630

37. D-glucuronate transport via proton symport, reversible (rxn05574_c0), EC 2.A.1.14.-
   H+ [extracellular space] + Glucuronate [extracellular space] <=> H+ [cytosol] + Glucuronate [cytosol]
   Genes: KPHS_16870 and KPHS_46540

38. 3-phenylpropionate transport via proton symport, reversible (rxn10133_c0)
   H+ [extracellular space] + Phenylpropanoate [extracellular space] <=> H+ [cytosol] + Phenylpropanoate [cytosol]
   Genes: KPHS_39410

39. L-arabinose transport via ABC system (rxn05173_c0)
   H2O [cytosol] + ATP [cytosol] + L-Arabinose [extracellular space] => ADP [cytosol] + Phosphate [cytosol] + H+ [cytosol] + L-Arabinose [cytosol]
   Genes: KPHS_34170 or KPHS_34160 or KPHS_34150

40. ATP phosphohydrolase (disaccharide-importing) (rxn05608_c0), EC 3.6.3.18
   H2O [cytosol] + ATP [cytosol] + Amylotriose [extracellular space] => ADP [cytosol] + Phosphate [cytosol] + H+ [cytosol] + Amylotriose [cytosol]
   Genes: (KPHS_11770 and KPHS_52940 and KPHS_05680 and KPHS_41450 and KPHS_13260 and KPHS_52270 and KPHS_02600 and KPHS_28630 and KPHS_11760) or (KPHS_02580 and KPHS_02560 and KPHS_02590 and KPHS_11710 and KPHS_11700 and KPHS_02570 and KPHS_11720 and KPHS_11680)

41. D-galacturonate transport via proton symport, reversible (rxn05673_c0), EC 2.A.1.14.-
   H+ [extracellular space] + D-Galacturonate [extracellular space] <=> H+ [cytosol] + D-Galacturonate [cytosol]
   Genes: KPHS_16870 and KPHS_46540

42. Fumarate transport via proton symport (2 H) (rxn10152_c0)
   2 H+ [extracellular space] + Fumarate [extracellular space] <=> 2 H+ [cytosol] + Fumarate [cytosol]
   Genes: KPHS_50340

43. ATP phosphohydrolase (polar-amino-acid-importing) (rxn05152_c0), EC 3.6.3.21
   H2O [cytosol] + ATP [cytosol] + L-Aspartate [extracellular space] => ADP [cytosol] + Phosphate [cytosol] + L-Aspartate [cytosol] + H+ [cytosol]
   Genes: KPHS_15200 and KPHS_15210 and KPHS_15180 and KPHS_15190

44. Maltose-ABC transport (rxn05170_c0), EC 3.6.3.18, 3.6.3.19, 3.A.1.1.-
   H2O [cytosol] + ATP [cytosol] + Maltose [extracellular space] => ADP [cytosol] + Phosphate [cytosol] + H+ [cytosol] + Maltose [cytosol]
   Genes: (KPHS_11770 and KPHS_52940 and KPHS_05680 and KPHS_41450 and KPHS_13260 and KPHS_52270 and KPHS_02600 and KPHS_28630 and KPHS_11760) or (KPHS_02590 and KPHS_11680) or (KPHS_02580 and KPHS_02560 and KPHS_11710 and KPHS_11700 and KPHS_02570 and KPHS_11720)

45. ATP phosphohydrolase (polar-amino-acid-importing) (rxn05146_c0), EC 3.6.3.21
   H2O [cytosol] + ATP [cytosol] + L-Glutamate [extracellular space] => ADP [cytosol] + Phosphate [cytosol] + L-Glutamate [cytosol] + H+ [cytosol]
   Genes: KPHS_15200 and KPHS_15210 and KPHS_15180 and KPHS_15190

46. Isethionate transport via ABC system (rxn05594_c0)
   H2O [cytosol] + ATP [cytosol] + Isethionate [extracellular space] => ADP [cytosol] + Phosphate [cytosol] + H+ [cytosol] + Isethionate [cytosol]
   Genes: KPHS_18520 and KPHS_42180 and KPHS_18500 and KPHS_18490 and KPHS_30890

47. butanesulfonate transport via ABC system (rxn05512_c0)
   H2O [cytosol] + ATP [cytosol] + butanesulfonate [extracellular space] => ADP [cytosol] + Phosphate [cytosol] + H+ [cytosol] + butanesulfonate [cytosol]
   Genes: KPHS_18520 and KPHS_42180 and KPHS_18500 and KPHS_18490 and KPHS_30890

48. Glycine betaine transport via ABC system (rxn05181_c0), EC 3.A.1.12.-
   H2O [cytosol] + ATP [cytosol] + BET [extracellular space] => ADP [cytosol] + Phosphate [cytosol] + H+ [cytosol] + BET [cytosol]
   Genes: KPHS_40810 or KPHS_40830

49. D-galactarte transport via proton symport, reversible (rxn05565_c0), EC 2.A.3.1.-
   H+ [extracellular space] + D-Mucic acid [extracellular space] <=> H+ [cytosol] + D-Mucic acid [cytosol]
   Genes: (KPHS_42090 and KPHS_46740 and KPHS_16550) or KPHS_46740

50. Malate transport via proton symport (2 H) (rxn10153_c0)
   2 H+ [extracellular space] + L-Malate [extracellular space] <=> 2 H+ [cytosol] + L-Malate [cytosol]
   Genes: KPHS_50340

51. formate transport in via proton symport (rxn05559_c0)
   Formate [extracellular space] + H+ [extracellular space] <=> Formate [cytosol] + H+ [cytosol]
   Genes: KPHS_18120

52. nonpolar-amino-acid-transporting ATPase (rxn05165_c0), EC 3.6.3.22
   H2O [cytosol] + ATP [cytosol] + L-Proline [extracellular space] => ADP [cytosol] + Phosphate [cytosol] + H+ [cytosol] + L-Proline [cytosol]
   Genes: KPHS_40810 or KPHS_40830

53. manganese transport in via proton symport (rxn05618_c0), EC 2.A.55.-.-
   Mn2+ [extracellular space] + H+ [extracellular space] => Mn2+ [cytosol] + H+ [cytosol]
   Genes: KPHS_38150

54. ATP phosphohydrolase (polar-amino-acid-importing) (rxn05154_c0), EC 3.6.3.21, 3.A.1.3.-
   H2O [cytosol] + ATP [cytosol] + L-Arginine [extracellular space] => ADP [cytosol] + Phosphate [cytosol] + L-Arginine [cytosol] + H+ [cytosol]
   Genes: KPHS_17720 or KPHS_17700 or KPHS_17740 or KPHS_17710

55. arginine/ornithine antiporter (rxn10131_c0)
   L-Arginine [extracellular space] + Ornithine [cytosol] <=> L-Arginine [cytosol] + Ornithine [extracellular space]
   Genes: KPHS_24280 and KPHS_05100

56. ornithine transport via ABC system (rxn05156_c0), EC 3.6.3.21
   H2O [cytosol] + ATP [cytosol] + Ornithine [extracellular space] => ADP [cytosol] + Phosphate [cytosol] + Ornithine [cytosol] + H+ [cytosol]
   Genes: KPHS_37680

57. monosaccharide-transporting ATPase (rxn05160_c0), EC 3.6.3.17
   H2O [cytosol] + ATP [cytosol] + D-Ribose [extracellular space] => ADP [cytosol] + Phosphate [cytosol] + H+ [cytosol] + D-Ribose [cytosol]
   Genes: KPHS_14280 and KPHS_00090 and KPHS_32440 and KPHS_14570 and KPHS_03290 and KPHS_00100 and KPHS_00080 and KPHS_26780 and KPHS_14290 and KPHS_14580 and KPHS_00070 and KPHS_03300 and KPHS_14760 and KPHS_14780 and KPHS_14270

58. sulfoacetate transport via ABC system (rxn05656_c0)
   H2O [cytosol] + ATP [cytosol] + Sulfoacetate [extracellular space] => ADP [cytosol] + Phosphate [cytosol] + H+ [cytosol] + Sulfoacetate [cytosol]
   Genes: KPHS_18520 and KPHS_42180 and KPHS_18500 and KPHS_18490 and KPHS_30890

59. maltohexaose transport via ABC system (rxn10174_c0)
   H2O [cytosol] + ATP [cytosol] + Maltohexaose [extracellular space] => ADP [cytosol] + Phosphate [cytosol] + H+ [cytosol] + Maltohexaose [cytosol]
   Genes: (KPHS_11770 and KPHS_52940 and KPHS_05680 and KPHS_41450 and KPHS_13260 and KPHS_52270 and KPHS_02600 and KPHS_28630 and KPHS_11760) or (KPHS_11710 and KPHS_02570) or (KPHS_02560 and KPHS_11720) or (KPHS_02590 and KPHS_11680) or (KPHS_02580 and KPHS_11700)

60. nonpolar-amino-acid-transporting ATPase (rxn05179_c0), EC 3.6.3.22
   H2O [cytosol] + ATP [cytosol] + L-Isoleucine [extracellular space] => ADP [cytosol] + Phosphate [cytosol] + H+ [cytosol] + L-Isoleucine [cytosol]
   Genes: (KPHS_49690 and KPHS_10370 and KPHS_32910) or (KPHS_49770 and KPHS_10410 and KPHS_32960) or (KPHS_49710 and KPHS_32930 and KPHS_32940 and KPHS_10390) or (KPHS_10380 and KPHS_32920 and KPHS_49700) or (KPHS_10400 and KPHS_32950 and KPHS_49720)

61. methanesulfonate transport via ABC system (rxn05621_c0)
   H2O [cytosol] + ATP [cytosol] + methanesulfonate [extracellular space] => ADP [cytosol] + Phosphate [cytosol] + H+ [cytosol] + methanesulfonate [cytosol]
   Genes: KPHS_18520 and KPHS_42180 and KPHS_18500 and KPHS_18490 and KPHS_30890

62. ATP phosphohydrolase (polar-amino-acid-importing) (rxn05155_c0), EC 3.6.3.21, 7.4.2.1
   H2O [cytosol] + ATP [cytosol] + L-Glutamine [extracellular space] => ADP [cytosol] + Phosphate [cytosol] + L-Glutamine [cytosol] + H+ [cytosol]
   Genes: KPHS_16700 and KPHS_16720 and KPHS_30800

63. nonpolar-amino-acid-transporting ATPase (rxn05168_c0), EC 3.6.3.22
   H2O [cytosol] + ATP [cytosol] + L-Valine [extracellular space] => ADP [cytosol] + Phosphate [cytosol] + H+ [cytosol] + L-Valine [cytosol]
   Genes: (KPHS_49690 and KPHS_10370 and KPHS_32910) or (KPHS_10410 and KPHS_32960 and KPHS_49770) or (KPHS_32940 and KPHS_32930 and KPHS_49710 and KPHS_10390) or (KPHS_10380 and KPHS_32920 and KPHS_49700) or (KPHS_10400 and KPHS_32950 and KPHS_49720)

64. Lactose transport via proton symport (rxn10169_c0)
   H+ [extracellular space] + LACT [extracellular space] <=> H+ [cytosol] + LACT [cytosol]
   Genes: KPHS_00560 and KPHS_25250 and KPHS_25260

65. L-rhamnose transport via proton symport (rxn05646_c0)
   H+ [extracellular space] + L-Rhamnose [extracellular space] <=> H+ [cytosol] + L-Rhamnose [cytosol]
   Genes: KPHS_00680

66. thiamine transport via ABC system (rxn05177_c0), EC 7.6.2.p
   H2O [cytosol] + ATP [cytosol] + Thiamin [extracellular space] => ADP [cytosol] + Phosphate [cytosol] + H+ [cytosol] + Thiamin [cytosol]
   Genes: KPHS_07790 and KPHS_07800 and KPHS_07810